Cardiolipin Biosynthesis CL(i-13:0/14:0/i-18:0/i-20:0) (SMP0231597)

Organism: Homo sapiens
Category: Metabolite Pathway / Metabolic

Description:
Cardiolipin (CL) is an important component of the inner mitochondrial membrane where it constitutes about 20% of the total lipid composition. It is essential for the optimal function of numerous enzymes that are involved in mitochondrial energy metabolism (Wikipedia). Cardiolipin biosynthesis occurs mainly in the mitochondria, but there also exists an alternative synthesis route for CDP-diacylglycerol that takes place in the endoplasmic reticulum. This second route may supplement this pathway. All membrane-localized enzymes are coloured dark green in the image. First, dihydroxyacetone phosphate (or glycerone phosphate) from glycolysis is used by the cytosolic enzyme glycerol-3-phosphate dehydrogenase [NAD(+)] to synthesize sn-glycerol 3-phosphate. Second, the mitochondrial outer membrane enzyme glycerol-3-phosphate acyltransferase esterifies an acyl-group to the sn-1 position of sn-glycerol 3-phosphate to form 1-acyl-sn-glycerol 3-phosphate (lysophosphatidic acid or LPA). Third, the enzyme 1-acyl-sn-glycerol-3-phosphate acyltransferase converts LPA into phosphatidic acid (PA or 1,2-diacyl-sn-glycerol 3-phosphate) by esterifying an acyl-group to the sn-2 position of the glycerol backbone. PA is then transferred to the inner mitochondrial membrane to continue cardiolipin synthesis. Fourth, magnesium-dependent phosphatidate cytidylyltransferase catalyzes the conversion of PA into CDP-diacylglycerol. Fifth, CDP-diacylglycerol--glycerol-3-phosphate 3-phosphatidyltransferase synthesizes phosphatidylglycerophosphate (PGP). Sixth, phosphatidylglycerophosphatase and protein-tyrosine phosphatase dephosphorylates PGP to form phosphatidylglycerol (PG). Last, cardiolipin synthase catalyzes the synthesis of cardiolipin by transferring a phosphatidyl group from a second CDP-diacylglycerol to PG. It requires a divalent metal cation cofactor.

Proteins:
Glycerol-3-phosphate dehydrogenase [NAD(+)], cytoplasmic (GPD1, P21695); 1-Acyl-sn-glycerol-3-phosphate acyltransferase epsilon (AGPAT5, Q9NUQ2); Phosphatidate cytidylyltransferase 2 (CDS2, O95674); CDP-diacylglycerol--glycerol-3-phosphate 3-phosphatidyltransferase, mitochondrial (PGS1, Q32NB8); Phosphatidylglycerophosphatase and protein-tyrosine phosphatase 1 (PTPMT1, Q8WUK0); Cardiolipin synthase (CRLS1, Q9UJA2); Glycerol-3-phosphate acyltransferase

Genes in the diagram:
GPAM

Metabolites:
CDP-DG(i-18:0/i-20:0); Coenzyme A; Cytidine monophosphate; Cytidine triphosphate; Dihydroxyacetone phosphate; Glycerol 3-phosphate; Hydrogen Ion; Isotridecanoyl-CoA; LysoPA(i-13:0/0:0); NAD; NADH; PG(16:0/16:0); Phosphate; Pyrophosphate; Tetradecanoyl-CoA ; Water

Reactions among these elements:
1. Dihydroxyacetone phosphate + NADH => Glycerol 3-phosphate + NAD; catalyst: Glycerol-3-phosphate dehydrogenase [NAD(+)], cytoplasmic (GPD1)
2. Isotridecanoyl-CoA + Glycerol 3-phosphate => Coenzyme A + LysoPA(i-13:0/0:0); catalyst: Glycerol-3-phosphate acyltransferase (GPAM)

References:
PMID 16678169, PMID 21173190, PMID 22409430, PMID 18238778, PMID 16460752, PMID 24549054, PMID 7772607, PMID 14702039, PMID 17974005